One subsystem of output_pathwaytools_sf301 (PaulineGHG/aucomana), a genome-scale metabolic model of an organism or community that the file does not name: 4 reactions and 2 genes.

1. formyltetrahydrofolate deformylase
   an N10-formyltetrahydrofolate + H2O → a tetrahydrofolate + formate + H+  (cytosol)
   Genes: SF1232

2. formaldehyde thf binding
   formaldehyde + a tetrahydrofolate → a 5,10-methylenetetrahydrofolate + H2O  (cytosol)

3. 5,10-methylene-tetrahydrofolate dehydrogenase; 5,10-methylene-tetrahydrofolate cyclohydrolase
   a 5,10-methylenetetrahydrofolate + NADP+ ⇌ a 5,10-methenyltetrahydrofolate + NADPH  (cytosol)
   Genes: SF0460

4. 5,10-methylene-tetrahydrofolate dehydrogenase; 5,10-methylene-tetrahydrofolate cyclohydrolase
   a 5,10-methenyltetrahydrofolate + H2O ⇌ an N10-formyltetrahydrofolate + H+  (cytosol)
   Genes: SF0460

Subsystem: formaldehyde oxidation VII (THF pathway)